KBase model GCF_001028645.1: Transport
Organism: Staphylococcus capitis subsp. capitis
81 reactions and 69 genes.
The model file names no subsystems; reactions are grouped by the subsystem or pathway that their identifiers have in BiGG, VMH, KEGG or MetaCyc, so a group may be only a fragment of its pathway.

- H+ [extracellular space] + Adenosine [extracellular space] <=> H+ [cytosol] + Adenosine [cytosol]. ADNt2r, encoded by ayp1020_RS11055.
- H2O [cytosol] + ATP [cytosol] + L-methionine R-oxide [extracellular space] => ADP [cytosol] + Phosphate [cytosol] + H+ [cytosol] + L-methionine R-oxide [cytosol]. L-methionine R-oxide transport via ABC system, encoded by ayp1020_RS10650 and ayp1020_RS00875 and ayp1020_RS00880 and ayp1020_RS10645.
- H2O [cytosol] + ATP [cytosol] + Pb [cytosol] => ADP [cytosol] + Phosphate [cytosol] + H+ [cytosol] + Pb [extracellular space]. Lead (Pb+2) ABC transporter, encoded by ayp1020_RS09780 and ayp1020_RS08465.
- Glycine [extracellular space] + H+ [extracellular space] <=> Glycine [cytosol] + H+ [cytosol]. glycine transport in/out via proton symport (EC 2.A.3.1.-), encoded by ayp1020_RS04780 and ayp1020_RS07930 and ayp1020_RS08540.
- H+ [extracellular space] + ARSENOBETAINE [extracellular space] <=> H+ [cytosol] + ARSENOBETAINE [cytosol]. arsenobetaine transport in via proton symport, encoded by ayp1020_RS03215 and ayp1020_RS06755.
- H2O [cytosol] + ATP [cytosol] + L-alanylglycine [extracellular space] => ADP [cytosol] + Phosphate [cytosol] + H+ [cytosol] + L-alanylglycine [cytosol]. oligopeptide-transporting ATPase (EC 3.6.3.23, 3.A.1.5.-), encoded by ayp1020_RS01235 or ayp1020_RS01225 or ayp1020_RS01230 or ayp1020_RS01240.
- H+ [extracellular space] + Deoxyuridine [extracellular space] <=> H+ [cytosol] + Deoxyuridine [cytosol]. deoxyuridine transport in via proton symport, encoded by ayp1020_RS11055.
- H2O [cytosol] + ATP [cytosol] + ala-L-Thr-L [extracellular space] => ADP [cytosol] + Phosphate [cytosol] + H+ [cytosol] + ala-L-Thr-L [cytosol]. Dipeptide transport via ABC system (ala-thr) (EC 3.A.1.5.-), encoded by ayp1020_RS01235 or ayp1020_RS01225 or ayp1020_RS01230 or ayp1020_RS01240.
- PPi [cytosol] + H+ [cytosol] => PPi [extracellular space] + H+ [extracellular space]. phosphate ABC transporter permease protein, encoded by ayp1020_RS00155.
- H2O [cytosol] + ATP [cytosol] + ala-L-glu-L [extracellular space] => ADP [cytosol] + Phosphate [cytosol] + H+ [cytosol] + ala-L-glu-L [cytosol]. Dipeptide transport via ABC system (ala-glu) (EC 3.A.1.5.-), encoded by ayp1020_RS01235 or ayp1020_RS01225 or ayp1020_RS01230 or ayp1020_RS01240.
- Phosphoenolpyruvate [cytosol] + Salicin [extracellular space] <=> Pyruvate [cytosol] + Salicin-6P [cytosol]. salicin transport via PEP:Pyr PTS, encoded by ayp1020_RS01965.
- Phosphoenolpyruvate [cytosol] + LACT [extracellular space] <=> Pyruvate [cytosol] + Lactose-6-phosphate [cytosol]. Lactose transport via PEP:Pyr PTS, encoded by ayp1020_RS06785 or ayp1020_RS06790 or ayp1020_RS06785.
- H+ [extracellular space] + Inosine [extracellular space] <=> H+ [cytosol] + Inosine [cytosol]. INSt2r, encoded by ayp1020_RS11055.
- H+ [extracellular space] + Cytidine [extracellular space] <=> H+ [cytosol] + Cytidine [cytosol]. Transport of cytidine, extracellular, encoded by ayp1020_RS11055.
- H+ [extracellular space] + Thymidine [extracellular space] <=> H+ [cytosol] + Thymidine [cytosol]. Transport of thymidine, extracellular, encoded by ayp1020_RS11055.
- H+ [extracellular space] + L-Leucine [extracellular space] <=> H+ [cytosol] + L-Leucine [cytosol]. Branched chain amino acid:H+ symporter (Leucine), encoded by ayp1020_RS03485 and ayp1020_RS09610 and ayp1020_RS00110.
- H2O [cytosol] + ATP [cytosol] + Cys-Gly [extracellular space] => ADP [cytosol] + Phosphate [cytosol] + H+ [cytosol] + Cys-Gly [cytosol]. oligopeptide-transporting ATPase (EC 3.6.3.23, 3.A.1.5.-), encoded by ayp1020_RS01235 or ayp1020_RS01225 or ayp1020_RS01230 or ayp1020_RS01240.
- H2O [cytosol] + ATP [cytosol] + Gly-Met [extracellular space] => ADP [cytosol] + Phosphate [cytosol] + H+ [cytosol] + Gly-Met [cytosol]. oligopeptide-transporting ATPase (EC 3.6.3.23, 3.A.1.5.-), encoded by ayp1020_RS01235 or ayp1020_RS01225 or ayp1020_RS01230 or ayp1020_RS01240.
- 0.5 O2 [cytosol] + 2.5 H+ [cytosol] + Ubiquinol-8 [cytosol] => H2O [cytosol] + 2.5 H+ [extracellular space] + Ubiquinone-8 [cytosol]. cytochrome oxidase bo3 (ubiquinol-8: 2.5 protons), encoded by (ayp1020_RS01980 and ayp1020_RS01975) or ayp1020_RS02290 or (ayp1020_RS01855 and ayp1020_RS01850 and ayp1020_RS00265 and ayp1020_RS00260 and ayp1020_RS01840 and ayp1020_RS01845).
- H+ [extracellular space] + Deoxyadenosine [extracellular space] <=> H+ [cytosol] + Deoxyadenosine [cytosol]. Transport of deoxyadenosine, extracellular, encoded by ayp1020_RS11055.
- H2O [cytosol] + ATP [cytosol] + Choline sulfate [extracellular space] => ADP [cytosol] + Phosphate [cytosol] + H+ [cytosol] + Choline sulfate [cytosol]. Choline ABC transport, encoded by ayp1020_RS07990 and ayp1020_RS07995 and ayp1020_RS07985 and ayp1020_RS08000 and ayp1020_RS09625.
- H2O [cytosol] + ATP [cytosol] + ala-L-asp-L [extracellular space] => ADP [cytosol] + Phosphate [cytosol] + H+ [cytosol] + ala-L-asp-L [cytosol]. oligopeptide-transporting ATPase (EC 3.6.3.23, 3.A.1.5.-), encoded by ayp1020_RS01235 or ayp1020_RS01225 or ayp1020_RS01230 or ayp1020_RS01240.
- H+ [extracellular space] + Deoxycytidine [extracellular space] <=> H+ [cytosol] + Deoxycytidine [cytosol]. Transport of deoxycytidine, extracellular, encoded by ayp1020_RS11055.
- H+ [extracellular space] + L-Isoleucine [extracellular space] <=> H+ [cytosol] + L-Isoleucine [cytosol]. Branched chain amino acid:H+ symporter (Isoleucine), encoded by ayp1020_RS09610 and ayp1020_RS00110 and ayp1020_RS03485.
- H2O [cytosol] + ATP [cytosol] + Gly-Phe [extracellular space] => ADP [cytosol] + Phosphate [cytosol] + H+ [cytosol] + Gly-Phe [cytosol]. Gly-Phe ABC transporters (EC 3.A.1.5.-), encoded by ayp1020_RS01235 or ayp1020_RS01225 or ayp1020_RS01230 or ayp1020_RS01240.
- H+ [extracellular space] + D-Serine [extracellular space] <=> H+ [cytosol] + D-Serine [cytosol]. D-serine transport via proton symport (EC 2.A.3.1.-), encoded by ayp1020_RS04780 and ayp1020_RS07930 and ayp1020_RS08540.
- L-Serine [extracellular space] + H+ [extracellular space] <=> L-Serine [cytosol] + H+ [cytosol]. SERt2 (EC 2.A.42.-.-), encoded by ayp1020_RS04780 and ayp1020_RS07930 and ayp1020_RS08540.
- H2O [cytosol] + ATP [cytosol] + Ferrichrome [extracellular space] => ADP [cytosol] + Phosphate [cytosol] + H+ [cytosol] + Ferrichrome [cytosol]. ferrichrome transport via ABC system, encoded by ayp1020_RS00085 or (ayp1020_RS06710 and ayp1020_RS06705) or (ayp1020_RS08965 and ayp1020_RS06715).
- L-Aspartate [extracellular space] + H+ [extracellular space] <=> L-Aspartate [cytosol] + H+ [cytosol]. Aspartate-H+ symport, encoded by ayp1020_RS07720.
- L-Alanine [extracellular space] + H+ [extracellular space] <=> L-Alanine [cytosol] + H+ [cytosol]. L-alanine transport in via proton symport, encoded by ayp1020_RS03250.
- H2O [cytosol] + ATP [cytosol] + Butyro-betaine [extracellular space] => ADP [cytosol] + Phosphate [cytosol] + H+ [cytosol] + Butyro-betaine [cytosol]. Butyro-betaine ABC transport, encoded by ayp1020_RS00445.
- H2O [cytosol] + ATP [cytosol] + Gly-Cys [extracellular space] => ADP [cytosol] + Phosphate [cytosol] + H+ [cytosol] + Gly-Cys [cytosol]. Gly-Cys ABC transporters (EC 3.A.1.5.-), encoded by ayp1020_RS01235 or ayp1020_RS01225 or ayp1020_RS01230 or ayp1020_RS01240.
- H+ [extracellular space] + Deoxyguanosine [extracellular space] <=> H+ [cytosol] + Deoxyguanosine [cytosol]. deoxyguanosine transport in via proton symport, encoded by ayp1020_RS11055.
- H+ [extracellular space] + XAN [extracellular space] <=> H+ [cytosol] + XAN [cytosol]. Xanthine ion-coupled transport (EC 2.A.40.-.-), encoded by ayp1020_RS10510.
- H2O [cytosol] + ATP [cytosol] + Gly-Gln [extracellular space] => ADP [cytosol] + Phosphate [cytosol] + H+ [cytosol] + Gly-Gln [cytosol]. oligopeptide-transporting ATPase (EC 3.6.3.23, 3.A.1.5.-), encoded by ayp1020_RS01235 or ayp1020_RS01225 or ayp1020_RS01230 or ayp1020_RS01240.
- H+ [extracellular space] + Riboflavin [extracellular space] <=> H+ [cytosol] + Riboflavin [cytosol]. riboflavin transport in via proton symport, encoded by ayp1020_RS03870.
- H+ [extracellular space] + Deoxyinosine [extracellular space] <=> H+ [cytosol] + Deoxyinosine [cytosol]. deoxyinosine transport in via proton symport, encoded by ayp1020_RS11055.
- H2O [cytosol] + ATP [cytosol] + 2 Citrate [extracellular space] + fe3 [extracellular space] => ADP [cytosol] + Phosphate [cytosol] + H+ [cytosol] + 2 Citrate [cytosol] + fe3 [cytosol]. iron (III) dicitrate transport via ABC system, encoded by ayp1020_RS11530.
- NH3 [extracellular space] + K+ [cytosol] <=> NH3 [cytosol] + K+ [extracellular space]. ammonium transport out via K+ antiport, encoded by ayp1020_RS06030.
- H2O [cytosol] + ATP [cytosol] + Heme [extracellular space] => ADP [cytosol] + Phosphate [cytosol] + Heme [cytosol] + H+ [cytosol]. Heme transport via ABC system, encoded by ayp1020_RS06710 and ayp1020_RS08965 and ayp1020_RS06705 and ayp1020_RS06715.
- H+ [extracellular space] + D-Alanine [extracellular space] <=> H+ [cytosol] + D-Alanine [cytosol]. D-alanine transport via proton symport (EC 2.A.3.1.-), encoded by (ayp1020_RS04780 and ayp1020_RS07930 and ayp1020_RS08540) or ayp1020_RS03250 or (ayp1020_RS04780 and ayp1020_RS07930 and ayp1020_RS08540).
- L-Malate [extracellular space] + Na+ [extracellular space] <=> L-Malate [cytosol] + Na+ [cytosol]. Na+/malate symporter, encoded by ayp1020_RS09450.
- H+ [extracellular space] + L-Malate [extracellular space] <=> H+ [cytosol] + L-Malate [cytosol]. Maltose permease MAL31 (EC 2.A.56.-.-), encoded by ayp1020_RS09450.
- H2O [cytosol] + ATP [cytosol] + Thyminose [extracellular space] => ADP [cytosol] + Phosphate [cytosol] + H+ [cytosol] + Thyminose [cytosol]. monosaccharide-transporting ATPase (EC 3.6.3.17), encoded by ayp1020_RS08290.
- Arsenate [cytosol] => Arsenate [extracellular space]. Arsenate transporter, encoded by ayp1020_RS09815 and ayp1020_RS05880.
- Phosphate [cytosol] + H+ [cytosol] => Phosphate [extracellular space] + H+ [extracellular space]. Inorganic phosphate transporter (EC 2.A.20.-.-), encoded by ayp1020_RS00155.
- H2O [cytosol] + ATP [cytosol] + Gly-Tyr [extracellular space] => ADP [cytosol] + Phosphate [cytosol] + H+ [cytosol] + Gly-Tyr [cytosol]. Gly-Try ABC transporters (EC 3.A.1.5.-), encoded by ayp1020_RS01235 or ayp1020_RS01225 or ayp1020_RS01230 or ayp1020_RS01240.
- H+ [cytosol] + Na+ [extracellular space] <=> H+ [extracellular space] + Na+ [cytosol]. Proton sodium antiport, encoded by ayp1020_RS08200 or (ayp1020_RS11625 and ayp1020_RS07935 and ayp1020_RS01310) or (ayp1020_RS11625 and ayp1020_RS07230 and ayp1020_RS07935 and ayp1020_RS01310).
- H+ [extracellular space] + BET [extracellular space] <=> H+ [cytosol] + BET [cytosol]. Glycine betaine transport via proton symport, reversible (EC 2.A.1.6.-), encoded by ayp1020_RS06755 and ayp1020_RS03215.
- Co2+ [cytosol] <=> Co2+ [extracellular space]. cobalt transport in/out via permease (no H+), encoded by ayp1020_RS07510 and ayp1020_RS07690.
- H2O [cytosol] + ATP [cytosol] + ARSENOBETAINE [extracellular space] => ADP [cytosol] + Phosphate [cytosol] + H+ [cytosol] + ARSENOBETAINE [cytosol]. arsenobetaine transport in via ABC system, encoded by ayp1020_RS00445.
- H2O [cytosol] + ATP [cytosol] + L-Methionine S-oxide [extracellular space] => ADP [cytosol] + Phosphate [cytosol] + H+ [cytosol] + L-Methionine S-oxide [cytosol]. L-methionine S-oxide transport via ABC system, encoded by ayp1020_RS10650 and ayp1020_RS00875 and ayp1020_RS00880 and ayp1020_RS10645.
- 2-Oxoglutarate [extracellular space] + H+ [extracellular space] <=> 2-Oxoglutarate [cytosol] + H+ [cytosol]. Transport of a-ketoglutarate, extracellular (EC 2.A.1.6.-), encoded by ayp1020_RS09450.
- H2O [cytosol] + ATP [cytosol] + Ala-Leu [extracellular space] => ADP [cytosol] + Phosphate [cytosol] + H+ [cytosol] + Ala-Leu [cytosol]. oligopeptide-transporting ATPase (EC 3.6.3.23, 3.A.1.5.-), encoded by ayp1020_RS01235 or ayp1020_RS01225 or ayp1020_RS01230 or ayp1020_RS01240.
- H2O [cytosol] + ATP [cytosol] + gly-asp-L [extracellular space] => ADP [cytosol] + Phosphate [cytosol] + H+ [cytosol] + gly-asp-L [cytosol]. oligopeptide-transporting ATPase (EC 3.6.3.23), encoded by ayp1020_RS01235 or ayp1020_RS01225 or ayp1020_RS01230 or ayp1020_RS01240.
- H2O [cytosol] + ATP [cytosol] + Fe(III)dicitrate [extracellular space] => ADP [cytosol] + Phosphate [cytosol] + H+ [cytosol] + Fe(III)dicitrate [cytosol]. Fe(III)dicitrate-ABC transport (EC 3.6.3.34, 7.2.2.r), encoded by ayp1020_RS11530.
- H+ [extracellular space] + Nitrate [extracellular space] <=> H+ [cytosol] + Nitrate [cytosol]. nitrate transport in via proton symport, encoded by ayp1020_RS07745.
- H2O [cytosol] + ATP [cytosol] + gly-pro-L [extracellular space] => ADP [cytosol] + Phosphate [cytosol] + H+ [cytosol] + gly-pro-L [cytosol]. Dipeptide transport via ABC system (gly-pro-L) (EC 3.A.1.5.-), encoded by ayp1020_RS01235 or ayp1020_RS01225 or ayp1020_RS01230 or ayp1020_RS01240.
- Sulfate [extracellular space] + H+ [extracellular space] <=> Sulfate [cytosol] + H+ [cytosol]. sulfate transport in via proton symport (EC 2.A.53.-.-), encoded by ayp1020_RS07405.
- H2O [cytosol] + ATP [cytosol] + D-Ribose [cytosol] => ADP [cytosol] + Phosphate [cytosol] + H+ [cytosol] + D-Ribose [extracellular space]. D-ribose transport out via ABC system (EC 3.A.1.2.-), encoded by ayp1020_RS08290.
- H2O [cytosol] + ATP [cytosol] + Gly-Leu [extracellular space] => ADP [cytosol] + Phosphate [cytosol] + H+ [cytosol] + Gly-Leu [cytosol]. Gly-Leu ABC transporters (EC 3.A.1.5.-), encoded by ayp1020_RS01235 or ayp1020_RS01225 or ayp1020_RS01230 or ayp1020_RS01240.
- H2O [cytosol] + ATP [cytosol] + BIOT [extracellular space] => ADP [cytosol] + Phosphate [cytosol] + H+ [cytosol] + BIOT [cytosol]. Biotin ABC transporter, encoded by ayp1020_RS07145.
- H2O [cytosol] + ATP [cytosol] + Mn2+ [extracellular space] => ADP [cytosol] + Phosphate [cytosol] + Mn2+ [cytosol] + H+ [cytosol]. ABC-type manganese permease complex (EC 3.6.3.35, 3.A.1.15.-, 7.2.2.c), encoded by ayp1020_RS00005 and ayp1020_RS11635 and ayp1020_RS11630.
- O2 [extracellular space] <=> O2 [cytosol]. O2 transport via diffusion, no gene assigned.
- H+ [extracellular space] + Choline [extracellular space] <=> H+ [cytosol] + Choline [cytosol]. choline transport via proton symport, encoded by ayp1020_RS08805.
- H2O [cytosol] + ATP [cytosol] + gly-glu-L [extracellular space] => ADP [cytosol] + Phosphate [cytosol] + H+ [cytosol] + gly-glu-L [cytosol]. Dipeptide transport via ABC system (gly-glu), encoded by ayp1020_RS01235 or ayp1020_RS01225 or ayp1020_RS01230 or ayp1020_RS01240.
- H+ [extracellular space] + L-Valine [extracellular space] <=> H+ [cytosol] + L-Valine [cytosol]. L-valine transport in via proton symport, encoded by ayp1020_RS03485 and ayp1020_RS09610 and ayp1020_RS00110.
- H2O [cytosol] + ATP [cytosol] + Ala-Gln [extracellular space] => ADP [cytosol] + Phosphate [cytosol] + H+ [cytosol] + Ala-Gln [cytosol]. oligopeptide-transporting ATPase (EC 3.6.3.23, 3.A.1.5.-), encoded by ayp1020_RS01235 or ayp1020_RS01225 or ayp1020_RS01230 or ayp1020_RS01240.
- H+ [extracellular space] + Uracil [extracellular space] <=> H+ [cytosol] + Uracil [cytosol]. Uracil permease (EC 2.A.40.-.-), encoded by ayp1020_RS02460.
- H2O [cytosol] + ATP [cytosol] + met-L-ala-L [extracellular space] => ADP [cytosol] + Phosphate [cytosol] + H+ [cytosol] + met-L-ala-L [cytosol]. Dipeptide transport via ABC system (met-ala) (EC 3.A.1.5.-), encoded by ayp1020_RS01235 or ayp1020_RS01225 or ayp1020_RS01230 or ayp1020_RS01240.
- H2O [cytosol] + ATP [cytosol] + gly-asn-L [extracellular space] => ADP [cytosol] + Phosphate [cytosol] + H+ [cytosol] + gly-asn-L [cytosol]. Dipeptide transport via ABC system (gly-asn) (EC 3.A.1.5.-), encoded by ayp1020_RS01235 or ayp1020_RS01225 or ayp1020_RS01230 or ayp1020_RS01240.
- H2O [cytosol] + ATP [cytosol] + Ala-His [extracellular space] => ADP [cytosol] + Phosphate [cytosol] + H+ [cytosol] + Ala-His [cytosol]. oligopeptide-transporting ATPase (EC 3.6.3.23, 3.A.1.5.-), encoded by ayp1020_RS01235 or ayp1020_RS01225 or ayp1020_RS01230 or ayp1020_RS01240.
- CO2 [extracellular space] <=> CO2 [cytosol]. CO2 transporter via diffusion, no gene assigned.
- 4-Hydroxy-benzylalcohol [cytosol] => 4-Hydroxy-benzylalcohol [extracellular space]. transport of 4-hydroxybenzyl alcohol [extraorganism-cytosol](passive), no gene assigned.
- Cl- [extracellular space] => Cl- [cytosol]. chlorideion transport out via diffusion, no gene assigned.
- H2O [cytosol] + ATP [cytosol] + Cu2+ [extracellular space] => ADP [cytosol] + Phosphate [cytosol] + Cu2+ [cytosol] + H+ [cytosol]. Copper transport via ABC system, encoded by ayp1020_RS09780 and ayp1020_RS08465.
- H2O [cytosol] + ATP [cytosol] + Cu2+ [cytosol] => ADP [cytosol] + Phosphate [cytosol] + Cu2+ [extracellular space] + H+ [cytosol]. Copper-transporting ATPase (EC 3.6.3.-, 3.6.3.4, 3.A.3.-.-), encoded by ayp1020_RS09780 and ayp1020_RS08465.
- H2O [cytosol] + ATP [cytosol] + Mg [extracellular space] => ADP [cytosol] + Phosphate [cytosol] + H+ [cytosol] + Mg [cytosol]. Mg2+-importing ATPase (EC 3.6.3.2, 7.2.2.m), no gene assigned.
- Mg [cytosol] <=> Mg [extracellular space]. magnesium transport in/out via permease (no H+) (EC 1.A.35.-.-), encoded by ayp1020_RS07510 and ayp1020_RS07690.
- L-Proline [cytosol] <=> L-Proline [extracellular space]. EX_pro_L_e, encoded by ayp1020_RS11340.
- H+ [extracellular space] + L-Proline [extracellular space] <=> H+ [cytosol] + L-Proline [cytosol]. L-proline transport in via proton symport, encoded by ayp1020_RS11340.